One subsystem of AGORA2 Escherichia coli Envira 10 1, a genome-scale metabolic model of Escherichia coli Envira 10 1, version 2.01: 133 reactions and 13 genes.

- 10-methyl-trans-undec-2-enoyl-ACP + H+ + NADH -> 10-methyl-undecanoyl-ACP + NAD+ in the cytosol. 10-methyl-trans-undec-2-enoyl-ACPNAD+ oxidoreductase (A-specific) (EC 1.3.1.9), encoded by ECENVIRA101_RS09515.
- 10-methyl-undecanoyl-ACP + H+ + Malonyl-[acyl-carrier protein] -> 12-methyl-3-oxo-tridecanoyl-ACP + acyl carrier protein + CO2 in the cytosol. 10-methyl-undecanoyl-ACPmalonyl-[acyl-carrier-protein] C-acyltransferase (decarboxylating) (EC 2.3.1.41), encoded by ECENVIRA101_RS07895 and ECENVIRA101_RS07915.
- 12-methyl-3-oxo-tridecanoyl-ACP + H+ + NADPH <-> 12-methyl-3-hydroxy-tridecanoyl-ACP + NADP+ in the cytosol. 12-methyl-3-oxo-tridecanoyl-ACPNADP+ oxidoreductase (EC 1.1.1.100), encoded by ECENVIRA101_RS26685 or ECENVIRA101_RS07905.
- acyl carrier protein + CO2 + H2O + Myristoyl-ACP (n-C14:0ACP) + 2 NADP+ -> Dodecanoyl-ACP (n-C12:0ACP) + 3 H+ + Malonyl-[acyl-carrier protein] + 2 NADPH in the cytosol. Fatty-acyl-ACP synthase (n-C14:0ACP), reversed, no gene assigned.
- Dodecanoyl-ACP (n-C12:0ACP) + H+ + Malonyl-[acyl-carrier protein] -> 3-Oxotetradecanoyl-[acyl-carrier protein] + acyl carrier protein + CO2 in the cytosol. 3-oxoacyl-[acyl-carrier-protein] synthase (n-C14:0) (EC 2.3.1.41), encoded by (ECENVIRA101_RS07895 and ECENVIRA101_RS07915) or ECENVIRA101_RS16105.
- 3-Oxotetradecanoyl-[acyl-carrier protein] + H+ + NADPH <-> (R)-3-Hydroxytetradecanoyl-[acyl-carrier protein] + NADP+ in the cytosol. 3-oxoacyl-[acyl-carrier-protein] reductase (n-C14:0) (EC 1.1.1.100), encoded by ECENVIRA101_RS26685 or ECENVIRA101_RS07905.
- (R)-3-Hydroxytetradecanoyl-[acyl-carrier protein] -> H2O + trans-Tetradec-2-enoyl-[acyl-carrier protein] in the cytosol. 3-hydroxyacyl-[acyl-carrier-protein] dehydratase (n-C14:0) (EC 4.2.1.59), no gene assigned.
- H+ + NADH + trans-Tetradec-2-enoyl-[acyl-carrier protein] -> Myristoyl-ACP (n-C14:0ACP) + NAD+ in the cytosol. enoyl-[acyl-carrier-protein] reductase (NADH) (n-C14:0) (EC 1.3.1.9), encoded by ECENVIRA101_RS09515.
- H+ + Malonyl-[acyl-carrier protein] + Myristoyl-ACP (n-C14:0ACP) -> 3-Oxohexadecanoyl-[acyl-carrier protein] + acyl carrier protein + CO2 in the cytosol. 3-oxoacyl-[acyl-carrier-protein] synthase (n-C16:0) (EC 2.3.1.41), encoded by (ECENVIRA101_RS07915 and ECENVIRA101_RS07895) or ECENVIRA101_RS16105.
- 3-Oxohexadecanoyl-[acyl-carrier protein] + H+ + NADPH <-> R-3-hydroxypalmitoyl-[acyl-carrier protein] + NADP+ in the cytosol. 3-oxoacyl-[acyl-carrier-protein] reductase (n-C16:0) (EC 1.1.1.100), encoded by ECENVIRA101_RS07905 or ECENVIRA101_RS26685.
- R-3-hydroxypalmitoyl-[acyl-carrier protein] -> H2O + trans-Hexadec-2-enoyl-[acyl-carrier protein] in the cytosol. 3-hydroxyacyl-[acyl-carrier-protein] dehydratase (n-C16:0) (EC 4.2.1.59), no gene assigned.
- H+ + NADH + trans-Hexadec-2-enoyl-[acyl-carrier protein] -> NAD+ + Palmitoyl-ACP (n-C16:0ACP) in the cytosol. enoyl-[acyl-carrier-protein] reductase (NADH) (n-C16:0) (EC 1.3.1.9), encoded by ECENVIRA101_RS09515.
- H+ + Malonyl-[acyl-carrier protein] + Palmitoyl-ACP (n-C16:0ACP) -> 3-Oxooctadecanoyl-[acyl-carrier protein] + acyl carrier protein + CO2 in the cytosol. 3-oxoacyl-[acyl-carrier-protein] synthase (n-C18:0) (EC 2.3.1.41), encoded by ECENVIRA101_RS07895 and ECENVIRA101_RS07915.
- 3-Oxooctadecanoyl-[acyl-carrier protein] + H+ + NADPH <-> (R)-3-Hydroxyoctadecanoyl-[acyl-carrier protein] + NADP+ in the cytosol. 3-oxoacyl-[acyl-carrier-protein] reductase (n-C18:0) (EC 1.1.1.100), encoded by ECENVIRA101_RS07905 or ECENVIRA101_RS26685.
- (R)-3-Hydroxyoctadecanoyl-[acyl-carrier protein] -> H2O + trans-octadec-2-enoyl-[acyl-carrier protein] in the cytosol. 3-hydroxyacyl-[acyl-carrier-protein] dehydratase (n-C18:0) (EC 4.2.1.59), no gene assigned.
- H+ + NADH + trans-octadec-2-enoyl-[acyl-carrier protein] -> NAD+ + Octadecanoyl-ACP (n-C18:0ACP) in the cytosol. enoyl-[acyl-carrier-protein] reductase (NADH) (n-C18:0) (EC 1.3.1.9), encoded by ECENVIRA101_RS09515.
- H+ + Malonyl-[acyl-carrier protein] + Octanoyl-ACP (n-C8:0ACP) -> 3-Oxodecanoyl-[acyl-carrier protein] + acyl carrier protein + CO2 in the cytosol. 3-oxoacyl-[acyl-carrier-protein] synthase (n-C10:0) (EC 2.3.1.41), encoded by (ECENVIRA101_RS07915 and ECENVIRA101_RS07895) or ECENVIRA101_RS16105.
- 3-Oxodecanoyl-[acyl-carrier protein] + H+ + NADPH <-> (R)-3-Hydroxydecanoyl-[acyl-carrier protein] + NADP+ in the cytosol. 3-oxoacyl-[acyl-carrier-protein] reductase (n-C10:0) (EC 1.1.1.100), encoded by ECENVIRA101_RS07905 or ECENVIRA101_RS26685.
- (R)-3-Hydroxydecanoyl-[acyl-carrier protein] -> H2O + trans-Dec-2-enoyl-[acyl-carrier protein] in the cytosol. 3-hydroxyacyl-[acyl-carrier-protein] dehydratase (n-C10:0) (EC 4.2.1.59), no gene assigned.
- H+ + NADH + trans-Dec-2-enoyl-[acyl-carrier protein] -> Decanoyl-ACP (n-C10:0ACP) + NAD+ in the cytosol. enoyl-[acyl-carrier-protein] reductase (NADH) (n-C10:0) (EC 1.3.1.9), encoded by ECENVIRA101_RS09515.
- Decanoyl-ACP (n-C10:0ACP) + H+ + Malonyl-[acyl-carrier protein] -> 3-Oxododecanoyl-[acyl-carrier protein] + acyl carrier protein + CO2 in the cytosol. 3-oxoacyl-[acyl-carrier-protein] synthase (n-C12:0) (EC 2.3.1.41), encoded by (ECENVIRA101_RS07915 and ECENVIRA101_RS07895) or ECENVIRA101_RS16105.
- 3-Oxododecanoyl-[acyl-carrier protein] + H+ + NADPH <-> (R)-3-Hydroxydodecanoyl-[acyl-carrier protein] + NADP+ in the cytosol. 3-oxoacyl-[acyl-carrier-protein] reductase (n-C12:0) (EC 1.1.1.100), encoded by ECENVIRA101_RS26685 or ECENVIRA101_RS07905.
- (R)-3-Hydroxydodecanoyl-[acyl-carrier protein] -> H2O + trans-Dodec-2-enoyl-[acyl-carrier protein] in the cytosol. 3-hydroxyacyl-[acyl-carrier-protein] dehydratase (n-C12:0) (EC 4.2.1.59), no gene assigned.
- H+ + NADH + trans-Dodec-2-enoyl-[acyl-carrier protein] -> Dodecanoyl-ACP (n-C12:0ACP) + NAD+ in the cytosol. enoyl-[acyl-carrier-protein] reductase (NADH) (n-C12:0) (EC 1.3.1.9), encoded by ECENVIRA101_RS09515.
- 10-methyl-dodecanoyl-ACP + H+ + Malonyl-[acyl-carrier protein] -> 12-methyl-3-oxo-tetra-decanoyl-ACP + acyl carrier protein + CO2 in the cytosol. 10-methyl-dodecanoyl-ACPmalonyl-[acyl-carrier-protein] C-acyltransferase (decarboxylating) (EC 2.3.1.41), encoded by ECENVIRA101_RS07915 and ECENVIRA101_RS07895.
- 12-methyl-3-oxo-tetra-decanoyl-ACP + H+ + NADPH <-> 12-methyl-3-hydroxy-tetra-decanoyl-ACP + NADP+ in the cytosol. 12-methyl-3-oxo-tetra-decanoyl-ACPNADP+ oxidoreductase (EC 1.1.1.100), encoded by ECENVIRA101_RS07905 or ECENVIRA101_RS26685.
- 12-methyl-3-hydroxy-tetra-decanoyl-ACP -> 12-methyl-trans-tetra-dec-2-enoyl-ACP + H2O in the cytosol. 12-methyl-3-hydroxy-tetra-decanoyl-ACP hydro-lyase (EC 4.2.1.59), no gene assigned.
- 12-methyl-trans-tetra-dec-2-enoyl-ACP + H+ + NADH -> 12-methyl-tetra-decanoyl-ACP + NAD+ in the cytosol. 12-methyl-trans-tetra-dec-2-enoyl-ACPNAD+ oxidoreductase (A-specific) (EC 1.3.1.9), encoded by ECENVIRA101_RS09515.
- 12-methyl-tetra-decanoyl-ACP + H+ + Malonyl-[acyl-carrier protein] -> 14-methyl-3-oxo-hexa-decanoyl-ACP + acyl carrier protein + CO2 in the cytosol. 12-methyl-tetra-decanoyl-ACPmalonyl-[acyl-carrier-protein] C-acyltransferase (decarboxylating) (EC 2.3.1.41), encoded by ECENVIRA101_RS07915 and ECENVIRA101_RS07895.
- 14-methyl-3-oxo-hexa-decanoyl-ACP + H+ + NADPH <-> 14-methyl-3-hydroxy-hexa-decanoyl-ACP + NADP+ in the cytosol. 14-methyl-3-oxo-hexa-decanoyl-ACPNADP+ oxidoreductase (EC 1.1.1.100), encoded by ECENVIRA101_RS26685 or ECENVIRA101_RS07905.
- 14-methyl-3-hydroxy-hexa-decanoyl-ACP -> 14-methyl-trans-hexa-dec-2-enoyl-ACP + H2O in the cytosol. 14-methyl-3-hydroxy-hexa-decanoyl-ACP hydro-lyase (EC 4.2.1.59), no gene assigned.
- 14-methyl-trans-hexa-dec-2-enoyl-ACP + H+ + NADH -> 14-methyl-hexa-decanoyl-ACP + NAD+ in the cytosol. 14-methyl-trans-hexa-dec-2-enoyl-ACPNAD+ oxidoreductase (A-specific) (EC 1.3.1.9), encoded by ECENVIRA101_RS09515.
- 11-methyl-dodecanoyl-ACP + H+ + Malonyl-[acyl-carrier protein] -> 13-methyl-3-oxo-tetra-decanoyl-ACP + acyl carrier protein + CO2 in the cytosol. 11-methyl-dodecanoyl-ACPmalonyl-[acyl-carrier-protein] C-acyltransferase (decarboxylating) (EC 2.3.1.41), encoded by ECENVIRA101_RS07895 and ECENVIRA101_RS07915.
- 13-methyl-3-oxo-tetra-decanoyl-ACP + H+ + NADPH <-> 13-methyl-3-hydroxy-tetra-decanoyl-ACP + NADP+ in the cytosol. 13-methyl-3-oxo-tetra-decanoyl-ACPNADP+ oxidoreductase (EC 1.1.1.100), encoded by ECENVIRA101_RS26685 or ECENVIRA101_RS07905.
- 13-methyl-3-hydroxy-tetra-decanoyl-ACP -> 13-methyl-trans-tetra-dec-2-enoyl-ACP + H2O in the cytosol. 13-methyl-3-hydroxy-tetra-decanoyl-ACP hydro-lyase (EC 4.2.1.59), no gene assigned.
- 13-methyl-trans-tetra-dec-2-enoyl-ACP + H+ + NADH -> 13-methyl-tetra-decanoyl-ACP + NAD+ in the cytosol. 13-methyl-trans-tetra-dec-2-enoyl-ACPNAD+ oxidoreductase (A-specific) (EC 1.3.1.9), encoded by ECENVIRA101_RS09515.
- 13-methyl-tetra-decanoyl-ACP + H+ + Malonyl-[acyl-carrier protein] -> 15-methyl-3-oxo-hexa-decanoyl-ACP + acyl carrier protein + CO2 in the cytosol. 13-methyl-tetra-decanoyl-ACPmalonyl-[acyl-carrier-protein] C-acyltransferase (decarboxylating) (EC 2.3.1.41), encoded by ECENVIRA101_RS07895 and ECENVIRA101_RS07915.
- 15-methyl-3-oxo-hexa-decanoyl-ACP + H+ + NADPH <-> 15-methyl-3-hydroxy-hexa-decanoyl-ACP + NADP+ in the cytosol. 15-methyl-3-oxo-hexa-decanoyl-ACPNADP+ oxidoreductase (EC 1.1.1.100), encoded by ECENVIRA101_RS07905 or ECENVIRA101_RS26685.
- 15-methyl-3-hydroxy-hexa-decanoyl-ACP -> 15-methyl-trans-hexa-dec-2-enoyl-ACP + H2O in the cytosol. 15-methyl-3-hydroxy-hexa-decanoyl-ACP hydro-lyase (EC 4.2.1.59), no gene assigned.
- 15-methyl-trans-hexa-dec-2-enoyl-ACP + H+ + NADH -> 15-methyl-hexa-decanoyl-ACP + NAD+ in the cytosol. 15-methyl-trans-hexa-dec-2-enoyl-ACPNAD+ oxidoreductase (A-specific) (EC 1.3.1.9), encoded by ECENVIRA101_RS09515.
- 12-methyl-tridecanoyl-ACP + H+ + Malonyl-[acyl-carrier protein] -> 14-methyl-3-oxo-pentadecanoyl-ACP + acyl carrier protein + CO2 in the cytosol. 12-methyl-tridecanoyl-ACPmalonyl-[acyl-carrier-protein] C-acyltransferase (decarboxylating) (EC 2.3.1.41), encoded by ECENVIRA101_RS07895 and ECENVIRA101_RS07915.
- 14-methyl-3-oxo-pentadecanoyl-ACP + H+ + NADPH <-> 14-methyl-3-hydroxy-pentadecanoyl-ACP + NADP+ in the cytosol. 14-methyl-3-oxo-pentadecanoyl-ACPNADP+ oxidoreductase (EC 1.1.1.100), encoded by ECENVIRA101_RS07905 or ECENVIRA101_RS26685.
- 2-methylpropionyl-ACP,isobutyryl-ACP + H+ + Malonyl-[acyl-carrier protein] -> 4-methyl-3-oxo-pentanoyl-ACP + acyl carrier protein + CO2 in the cytosol. 2-methylpropionyl-ACPmalonyl-[acyl-carrier-protein] C-acyltransferase (decarboxylating) (EC 2.3.1.41), encoded by ECENVIRA101_RS07915 and ECENVIRA101_RS07895.
- 4-methyl-3-oxo-pentanoyl-ACP + H+ + NADPH <-> 4-methyl-3-hydroxy-pentanoyl-ACP + NADP+ in the cytosol. 4-methyl-3-oxo-pentanoyl-ACPNADP+ oxidoreductase (EC 1.1.1.100), encoded by ECENVIRA101_RS07905 or ECENVIRA101_RS26685.
- 3-methylbutanoyl-ACP,isovaleryl-ACP + H+ + Malonyl-[acyl-carrier protein] -> 5-methyl-3-oxo-hexanoyl-ACP + acyl carrier protein + CO2 in the cytosol. 3-methylbutanoyl-ACPmalonyl-[acyl-carrier-protein] C-acyltransferase (decarboxylating) (EC 2.3.1.41), encoded by ECENVIRA101_RS07915 and ECENVIRA101_RS07895.
- 5-methyl-3-oxo-hexanoyl-ACP + H+ + NADPH <-> 5-methyl-3-hydroxy-hexanoyl-ACP + NADP+ in the cytosol. 5-methyl-3-oxo-hexanoyl-ACPNADP+ oxidoreductase (EC 1.1.1.100), encoded by ECENVIRA101_RS26685 or ECENVIRA101_RS07905.
- 5-methyl-3-hydroxy-hexanoyl-ACP -> 5-methyl-trans-hex-2-enoyl-ACP + H2O in the cytosol. 5-methyl-3-hydroxy-hexanoyl-ACP hydro-lyase (EC 4.2.1.59), no gene assigned.
- 5-methyl-trans-hex-2-enoyl-ACP + H+ + NADH -> 5-methyl-hexanoyl-ACP + NAD+ in the cytosol. 5-methyl-trans-hex-2-enoyl-ACPNAD+ oxidoreductase (A-specific) (EC 1.3.1.9), encoded by ECENVIRA101_RS09515.
- 5-methyl-hexanoyl-ACP + H+ + Malonyl-[acyl-carrier protein] -> 7-methyl-3-oxo-octanoyl-ACP + acyl carrier protein + CO2 in the cytosol. 5-methyl-hexanoyl-ACPmalonyl-[acyl-carrier-protein] C-acyltransferase (decarboxylating) (EC 2.3.1.41), encoded by ECENVIRA101_RS07895 and ECENVIRA101_RS07915.
- 7-methyl-3-oxo-octanoyl-ACP + H+ + NADPH <-> 7-methyl-3-hydroxy-octanoyl-ACP + NADP+ in the cytosol. 7-methyl-3-oxo-octanoyl-ACPNADP+ oxidoreductase (EC 1.1.1.100), encoded by ECENVIRA101_RS07905 or ECENVIRA101_RS26685.
- 7-methyl-3-hydroxy-octanoyl-ACP -> 7-methyl-trans-oct-2-enoyl-ACP + H2O in the cytosol. 7-methyl-3-hydroxy-octanoyl-ACP hydro-lyase (EC 4.2.1.59), no gene assigned.
- 7-methyl-trans-oct-2-enoyl-ACP + H+ + NADH -> 7-methyl-octanoyl-ACP + NAD+ in the cytosol. 7-methyl-trans-oct-2-enoyl-ACPNAD+ oxidoreductase (A-specific) (EC 1.3.1.9), encoded by ECENVIRA101_RS09515.
- 7-methyl-octanoyl-ACP + H+ + Malonyl-[acyl-carrier protein] -> 9-methyl-3-oxo-decanoyl-ACP + acyl carrier protein + CO2 in the cytosol. 7-methyl-octanoyl-ACPmalonyl-[acyl-carrier-protein] C-acyltransferase (decarboxylating) (EC 2.3.1.41), encoded by ECENVIRA101_RS07915 and ECENVIRA101_RS07895.
- 9-methyl-3-oxo-decanoyl-ACP + H+ + NADPH <-> 9-methyl-3-hydroxy-decanoyl-ACP + NADP+ in the cytosol. 9-methyl-3-oxo-decanoyl-ACPNADP+ oxidoreductase (EC 1.1.1.100), encoded by ECENVIRA101_RS07905 or ECENVIRA101_RS26685.
- 9-methyl-3-hydroxy-decanoyl-ACP -> 9-methyl-trans-dec-2-enoyl-ACP + H2O in the cytosol. 9-methyl-3-hydroxy-decanoyl-ACP hydro-lyase (EC 4.2.1.59), no gene assigned.
- 9-methyl-trans-dec-2-enoyl-ACP + H+ + NADH -> 9-methyl-decanoyl-ACP + NAD+ in the cytosol. 9-methyl-trans-dec-2-enoyl-ACPNAD+ oxidoreductase (A-specific) (EC 1.3.1.9), encoded by ECENVIRA101_RS09515.
- 9-methyl-decanoyl-ACP + H+ + Malonyl-[acyl-carrier protein] -> 11-methyl-3-oxo-dodecanoyl-ACP + acyl carrier protein + CO2 in the cytosol. 9-methyl-decanoyl-ACPmalonyl-[acyl-carrier-protein] C-acyltransferase (decarboxylating) (EC 2.3.1.41), encoded by ECENVIRA101_RS07915 and ECENVIRA101_RS07895.
- 11-methyl-3-oxo-dodecanoyl-ACP + H+ + NADPH <-> 11-methyl-3-hydroxy-dodecanoyl-ACP + NADP+ in the cytosol. 11-methyl-3-oxo-dodecanoyl-ACPNADP+ oxidoreductase (EC 1.1.1.100), encoded by ECENVIRA101_RS26685 or ECENVIRA101_RS07905.
- 11-methyl-3-hydroxy-dodecanoyl-ACP -> 11-methyl-trans-dodec-2-enoyl-ACP + H2O in the cytosol. 11-methyl-3-hydroxy-dodecanoyl-ACP hydro-lyase (EC 4.2.1.59), no gene assigned.
- 11-methyl-trans-dodec-2-enoyl-ACP + H+ + NADH -> 11-methyl-dodecanoyl-ACP + NAD+ in the cytosol. 11-methyl-trans-dodec-2-enoyl-ACPNAD+ oxidoreductase (A-specific) (EC 1.3.1.9), encoded by ECENVIRA101_RS09515.
- 2-methylbutanoyl-ACP,2-methylbutyryl-ACP + H+ + Malonyl-[acyl-carrier protein] -> 4-methyl-3-oxo-hexanoyl-ACP + acyl carrier protein + CO2 in the cytosol. 4-methyl-3-oxo-hexanoyl-ACPmalonyl-[acyl-carrier-protein] C-acyltransferase (decarboxylating) (EC 2.3.1.41), encoded by ECENVIRA101_RS07895 and ECENVIRA101_RS07915.
- 4-methyl-3-oxo-hexanoyl-ACP + H+ + NADPH <-> 4-methyl-3-hydroxy-hexanoyl-ACP + NADP+ in the cytosol. 4-methyl-3-oxo-hexanoyl-ACPNADP+ oxidoreductase (EC 1.1.1.100), encoded by ECENVIRA101_RS07905 or ECENVIRA101_RS26685.
- 4-methyl-3-hydroxy-hexanoyl-ACP -> 4-methyl-trans-hex-2-enoyl-ACP + H2O in the cytosol. 4-methyl-3-hydroxy-hexanoyl-ACP hydro-lyase (EC 4.2.1.59), no gene assigned.
- 4-methyl-trans-hex-2-enoyl-ACP + H+ + NADH -> 4-methyl-hexanoyl-ACP + NAD+ in the cytosol. 4-methyl-trans-hex-2-enoyl-ACPNAD+ oxidoreductase (A-specific) (EC 1.3.1.9), encoded by ECENVIRA101_RS09515.
- 4-methyl-hexanoyl-ACP + H+ + Malonyl-[acyl-carrier protein] -> 6-methyl-3-oxo-octanoyl-ACP + acyl carrier protein + CO2 in the cytosol. 4-methyl-hexanoyl-ACPmalonyl-[acyl-carrier-protein] C-acyltransferase (decarboxylating) (EC 2.3.1.41), encoded by ECENVIRA101_RS07895 and ECENVIRA101_RS07915.
- 6-methyl-3-oxo-octanoyl-ACP + H+ + NADPH <-> 6-methyl-3-hydroxy-octanoyl-ACP + NADP+ in the cytosol. 6-methyl-3-oxo-octanoyl-ACPNADP+ oxidoreductase (EC 1.1.1.100), encoded by ECENVIRA101_RS26685 or ECENVIRA101_RS07905.
- 6-methyl-3-hydroxy-octanoyl-ACP -> 6-methyl-trans-oct-2-enoyl-ACP + H2O in the cytosol. 6-methyl-3-hydroxy-octanoyl-ACP hydro-lyase (EC 4.2.1.59), no gene assigned.
- 6-methyl-trans-oct-2-enoyl-ACP + H+ + NADH -> 6-methyl-octanoyl-ACP + NAD+ in the cytosol. 6-methyl-trans-oct-2-enoyl-ACPNAD+ oxidoreductase (A-specific) (EC 1.3.1.9), encoded by ECENVIRA101_RS09515.
- 6-methyl-octanoyl-ACP + H+ + Malonyl-[acyl-carrier protein] -> 8-methyl-3-oxo-decanoyl-ACP + acyl carrier protein + CO2 in the cytosol. 6-methyl-octanoyl-ACPmalonyl-[acyl-carrier-protein] C-acyltransferase (decarboxylating) (EC 2.3.1.41), encoded by ECENVIRA101_RS07915 and ECENVIRA101_RS07895.
- 8-methyl-3-oxo-decanoyl-ACP + H+ + NADPH <-> 8-methyl-3-hydroxy-decanoyl-ACP + NADP+ in the cytosol. 8-methyl-3-oxo-decanoyl-ACPNADP+ oxidoreductase (EC 1.1.1.100), encoded by ECENVIRA101_RS26685 or ECENVIRA101_RS07905.
- 8-methyl-3-hydroxy-decanoyl-ACP -> 8-methyl-trans-dec-2-enoyl-ACP + H2O in the cytosol. 8-methyl-3-hydroxy-decanoyl-ACP hydro-lyase (EC 4.2.1.59), no gene assigned.
- 8-methyl-trans-dec-2-enoyl-ACP + H+ + NADH -> 8-methyl-decanoyl-ACP + NAD+ in the cytosol. 8-methyl-trans-dec-2-enoyl-ACPNAD+ oxidoreductase (A-specific) (EC 1.3.1.9), encoded by ECENVIRA101_RS09515.
- 8-methyl-decanoyl-ACP + H+ + Malonyl-[acyl-carrier protein] -> 10-methyl-3-oxo-dodecanoyl-ACP + acyl carrier protein + CO2 in the cytosol. 8-methyl-decanoyl-ACPmalonyl-[acyl-carrier-protein] C-acyltransferase (decarboxylating) (EC 2.3.1.41), encoded by ECENVIRA101_RS07895 and ECENVIRA101_RS07915.
- 10-methyl-3-oxo-dodecanoyl-ACP + H+ + NADPH <-> 10-methyl-3-hydroxy-dodecanoyl-ACP + NADP+ in the cytosol. 10-methyl-3-oxo-dodecanoyl-ACPNADP+ oxidoreductase (EC 1.1.1.100), encoded by ECENVIRA101_RS26685 or ECENVIRA101_RS07905.
- 10-methyl-3-hydroxy-dodecanoyl-ACP -> 10-methyl-trans-dodec-2-enoyl-ACP + H2O in the cytosol. 10-methyl-3-hydroxy-dodecanoyl-ACP hydro-lyase (EC 4.2.1.59), no gene assigned.
- 10-methyl-trans-dodec-2-enoyl-ACP + H+ + NADH -> 10-methyl-dodecanoyl-ACP + NAD+ in the cytosol. 10-methyl-trans-dodec-2-enoyl-ACPNAD+ oxidoreductase (A-specific) (EC 1.3.1.9), encoded by ECENVIRA101_RS09515.
- 4-methyl-pentanoyl-ACP + H+ + Malonyl-[acyl-carrier protein] -> 6-methyl-3-oxo-heptanoyl-ACP + acyl carrier protein + CO2 in the cytosol. 4-methyl-pentanoyl-ACPmalonyl-[acyl-carrier-protein] C-acyltransferase (decarboxylating) (EC 2.3.1.41), encoded by ECENVIRA101_RS07915 and ECENVIRA101_RS07895.
- 6-methyl-3-oxo-heptanoyl-ACP + H+ + NADPH <-> 6-methyl-3-hydroxy-heptanoyl-ACP + NADP+ in the cytosol. 6-methyl-3-oxo-heptanoyl-ACPNADP+ oxidoreductase (EC 1.1.1.100), encoded by ECENVIRA101_RS26685 or ECENVIRA101_RS07905.
- Butyryl-ACP (n-C4:0ACP) + H+ + Malonyl-[acyl-carrier protein] -> 3-Oxohexanoyl-[acyl-carrier protein] + acyl carrier protein + CO2 in the cytosol. 3-oxoacyl-[acyl-carrier-protein] synthase (n-C6:0) (EC 2.3.1.41), encoded by (ECENVIRA101_RS07915 and ECENVIRA101_RS07895) or ECENVIRA101_RS16105.
- 3-Oxohexanoyl-[acyl-carrier protein] + H+ + NADPH <-> (R)-3-Hydroxyhexanoyl-[acyl-carrier protein] + NADP+ in the cytosol. 3-oxoacyl-[acyl-carrier-protein] reductase (n-C6:0) (EC 1.1.1.100), encoded by ECENVIRA101_RS26685 or ECENVIRA101_RS07905.
- (R)-3-Hydroxyhexanoyl-[acyl-carrier protein] -> H2O + trans-Hex-2-enoyl-[acyl-carrier protein] in the cytosol. 3-hydroxyacyl-[acyl-carrier-protein] dehydratase (n-C6:0) (EC 4.2.1.59), no gene assigned.
- H+ + NADH + trans-Hex-2-enoyl-[acyl-carrier protein] -> Hexanoyl-ACP (n-C6:0ACP) + NAD+ in the cytosol. enoyl-[acyl-carrier-protein] reductase (NADH) (n-C6:0) (EC 1.3.1.9), encoded by ECENVIRA101_RS09515.
- H+ + Hexanoyl-ACP (n-C6:0ACP) + Malonyl-[acyl-carrier protein] -> 3-Oxooctanoyl-[acyl-carrier protein] + acyl carrier protein + CO2 in the cytosol. 3-oxoacyl-[acyl-carrier-protein] synthase (n-C8:0) (EC 2.3.1.41), encoded by (ECENVIRA101_RS07895 and ECENVIRA101_RS07915) or ECENVIRA101_RS16105.
- 3-Oxooctanoyl-[acyl-carrier protein] + H+ + NADPH <-> (R)-3-Hydroxyoctanoyl-[acyl-carrier protein] + NADP+ in the cytosol. 3-oxoacyl-[acyl-carrier-protein] reductase (n-C8:0) (EC 1.1.1.100), encoded by ECENVIRA101_RS26685 or ECENVIRA101_RS07905.
- (R)-3-Hydroxyoctanoyl-[acyl-carrier protein] -> H2O + trans-Oct-2-enoyl-[acyl-carrier protein] in the cytosol. 3-hydroxyacyl-[acyl-carrier-protein] dehydratase (n-C8:0) (EC 4.2.1.59), no gene assigned.
- H+ + NADH + trans-Oct-2-enoyl-[acyl-carrier protein] -> NAD+ + Octanoyl-ACP (n-C8:0ACP) in the cytosol. enoyl-[acyl-carrier-protein] reductase (NADH) (n-C8:0) (EC 1.3.1.9), encoded by ECENVIRA101_RS09515.
- 6-methyl-heptanoyl-ACP + H+ + Malonyl-[acyl-carrier protein] -> 8-methyl-3-oxo-nonanoyl-ACP + acyl carrier protein + CO2 in the cytosol. 6-methyl-heptanoyl-ACPmalonyl-[acyl-carrier-protein] C-acyltransferase (decarboxylating) (EC 2.3.1.41), encoded by ECENVIRA101_RS07895 and ECENVIRA101_RS07915.
- 8-methyl-3-oxo-nonanoyl-ACP + H+ + NADPH <-> 8-methyl-3-hydroxy-nonanoyl-ACP + NADP+ in the cytosol. 8-methyl-3-oxo-nonanoyl-ACPNADP+ oxidoreductase (EC 1.1.1.100), encoded by ECENVIRA101_RS26685 or ECENVIRA101_RS07905.
- 8-methyl-nonanoyl-ACP + H+ + Malonyl-[acyl-carrier protein] -> 10-methyl-3-oxo-undecanoyl-ACP + acyl carrier protein + CO2 in the cytosol. 8-methyl-nonanoyl-ACPmalonyl-[acyl-carrier-protein] C-acyltransferase (decarboxylating) (EC 2.3.1.41), encoded by ECENVIRA101_RS07895 and ECENVIRA101_RS07915.
- 10-methyl-3-oxo-undecanoyl-ACP + H+ + NADPH <-> 10-methyl-3-hydroxy-undecanoyl-ACP + NADP+ in the cytosol. 10-methyl-3-oxo-undecanoyl-ACPNADP+ oxidoreductase (EC 1.1.1.100), encoded by ECENVIRA101_RS07905 or ECENVIRA101_RS26685.
- Acetyl-ACP + H+ + Malonyl-[acyl-carrier protein] -> acyl carrier protein + Acetoacetyl-ACP + CO2 in the cytosol. beta-ketoacyl-ACP synthase (EC 2.3.1.41), encoded by (ECENVIRA101_RS07895 and ECENVIRA101_RS07915) or ECENVIRA101_RS16105.
- Acetoacetyl-ACP + H+ + NADPH <-> (3R)-3-Hydroxyacyl-[acyl-carrier protein] + NADP+ in the cytosol. 3-oxoacyl-[acyl-carrier-protein] reductase (n-C4:0) (EC 1.1.1.100), encoded by ECENVIRA101_RS07905 or ECENVIRA101_RS26685.
- (3R)-3-Hydroxyacyl-[acyl-carrier protein] -> But-2-enoyl-[acyl-carrier protein] + H2O in the cytosol. 3-hydroxyacyl-[acyl-carrier-protein] dehydratase (n-C4:0) (EC 4.2.1.59), no gene assigned.
- But-2-enoyl-[acyl-carrier protein] + H+ + NADH -> Butyryl-ACP (n-C4:0ACP) + NAD+ in the cytosol. enoyl-[acyl-carrier-protein] reductase (NADH) (n-C4:0) (EC 1.3.1.9), encoded by ECENVIRA101_RS09515.
- 12-methyl-trans-tridec-2-enoyl-ACP + H+ + NADH -> 12-methyl-tridecanoyl-ACP + NAD+ in the cytosol. 12-methyl-trans-tridec-2-enoyl-ACPNAD+ oxidoreductase (A-specific) (EC 1.3.1.9), encoded by ECENVIRA101_RS09515.
- 14-methyl-trans-pentadec-2-enoyl-ACP + H+ + NADH -> 14-methyl-pentadecanoyl-ACP + NAD+ in the cytosol. 14-methyl-trans-pentadec-2-enoyl-ACPNAD+ oxidoreductase (A-specific) (EC 1.3.1.9), encoded by ECENVIRA101_RS09515.
- 4-methyl-trans-pent-2-enoyl-ACP + H+ + NADH -> 4-methyl-pentanoyl-ACP + NAD+ in the cytosol. 4-methyl-trans-pent-2-enoyl-ACPNAD+ oxidoreductase (A-specific) (EC 1.3.1.9), encoded by ECENVIRA101_RS09515.
- 6-methyl-trans-hept-2-enoyl-ACP + H+ + NADH -> 6-methyl-heptanoyl-ACP + NAD+ in the cytosol. 6-methyl-trans-hept-2-enoyl-ACPNAD+ oxidoreductase (A-specific) (EC 1.3.1.9), encoded by ECENVIRA101_RS09515.
- 8-methyl-trans-non-2-enoyl-ACP + H+ + NADH -> 8-methyl-nonanoyl-ACP + NAD+ in the cytosol. 8-methyl-trans-non-2-enoyl-ACPNAD+ oxidoreductase (A-specific) (EC 1.3.1.9), encoded by ECENVIRA101_RS09515.
- 2-Methylprop-2-enoyl-CoA + H2O -> (S)-3-Hydroxyisobutyryl-CoA in the cytosol. 3-hydroxyacyl-CoA dehydratase (3-hydroxyisobutyryl-CoA) (EC 4.2.1.17), encoded by ECENVIRA101_RS25025 or ECENVIRA101_RS16190.
- (R)-3-hydroxybutanoyl-CoA(4-) <-> crotonoyl-CoA(4-) + H2O in the cytosol. 3-hydroxyacyl-CoA ((R)-3-hydroxybutanoyl-CoA) (EC 4.2.1.55), encoded by ECENVIRA101_RS26675.
- (S)-3-hydroxybutanoyl-CoA(4-) <-> crotonoyl-CoA(4-) + H2O in the cytosol. 3-hydroxyacyl-CoA dehydratase (3-hydroxybutanoyl-CoA) (EC 4.2.1.17), encoded by ECENVIRA101_RS16190 or ECENVIRA101_RS25025.
- 2-methylcrotonoyl-CoA(4-) + H2O <-> (2S,3S)-3-hydroxy-2-methylbutanoyl-CoA(4-) in the cytosol. 2-Methylprop-2-enoyl-CoA (2-Methylbut-2-enoyl-CoA) (EC 4.2.1.17), encoded by ECENVIRA101_RS25025 or ECENVIRA101_RS16190.
- (2S,3S)-3-hydroxy-2-methylbutanoyl-CoA(4-) + NAD+ <-> 2-methylacetoacetyl-CoA(4-) + H+ + NADH in the cytosol. 3-hydroxyacyl-CoA dehydrogenase (2-Methylacetoacetyl-CoA) (EC 1.1.1.35), encoded by (unknown gene and (ECENVIRA101_RS25025 or ECENVIRA101_RS16190)) or (ECENVIRA101_RS16190 or ECENVIRA101_RS25025).
- ATP + CoA + tetradecanoate (n-C14:0) -> AMP + Diphosphate + Tetradecanoyl-CoA (n-C14:0CoA) in the cytosol. Fatty-Acid- Coenzyme A Ligase (Tetradecanoate) (EC 6.2.1.3), encoded by WP_001295492.1 or ECENVIRA101_RS13200.
- ATP + CoA + Hexadecanoate (n-C16:0) -> AMP + Palmitoyl-CoA (n-C16:0CoA) + Diphosphate in the cytosol. C160 Fatty Acid Activation (EC 6.2.1.3), encoded by ECENVIRA101_RS13200 or WP_001295492.1.
- ATP + CoA + Hexadecenoate (n-C16:1) <-> AMP + Hexadecenoyl-CoA (n-C16:1CoA) + Diphosphate in the cytosol. Fatty-Acid- Coenzyme A Ligase (Hexadecenoate), encoded by WP_001295492.1 or ECENVIRA101_RS13200.
- ATP + CoA + octadecanoate (n-C18:0) -> AMP + Diphosphate + Stearoyl-CoA (n-C18:0CoA) in the cytosol. C180 Fatty Acid Activation (EC 6.2.1.3), encoded by ECENVIRA101_RS13200 or WP_001295492.1.
- ATP + CoA + octadecenoate (n-C18:1) -> AMP + Octadecenoyl-CoA (n-C18:1CoA) + Diphosphate in the cytosol. C181 Fatty Acid Activation (EC 6.2.1.3), encoded by ECENVIRA101_RS13200 or WP_001295492.1.
- ATP + CoA + Fatty acid (Anteiso-C15:0) <-> fa4coa,Anteiso-C15:0 CoA Anteisopentadecanoyl-CoA + AMP + Diphosphate in the cytosol. fatty-acid--CoA ligase (ANTEISO15) (EC 6.2.1.3), encoded by ECENVIRA101_RS13200 or WP_001295492.1.
- ATP + CoA + Fatty acid (Anteiso-C17:0) <-> fa12coa,Anteiso-C17:0 CoA Anteisoheptadecanoyl-CoA + AMP + Diphosphate in the cytosol. fatty-acid--CoA ligase (ANTEISO17) (EC 6.2.1.3), encoded by WP_001295492.1 or ECENVIRA101_RS13200.
- ATP + CoA + Fatty acid (Iso-C14:0) <-> AMP + fa1coa,Iso-C14:0 CoA Isotetradecanoyl-CoA + Diphosphate in the cytosol. fatty-acid--CoA ligase (ISO14) (EC 6.2.1.3), encoded by WP_001295492.1 or ECENVIRA101_RS13200.
- ATP + CoA + Fatty acid (Iso-C15:0) <-> AMP + fa3coa,Iso-C15:0 CoA Isopentadecanoyl-CoA + Diphosphate in the cytosol. fatty-acid--CoA ligase (ISO15) (EC 6.2.1.3), encoded by WP_001295492.1 or ECENVIRA101_RS13200.
- ATP + CoA + Fatty acid (iso-C16:0) <-> AMP + fa6coa,Iso-C16:0 CoA Isohexadecanoyl-CoA + Diphosphate in the cytosol. fatty-acid--CoA ligase (ISO16) (EC 6.2.1.3), encoded by WP_001295492.1 or ECENVIRA101_RS13200.
- ATP + CoA + Fatty acid (Iso-C17:0) <-> AMP + fa11coa, Iso-C17:0 CoA Isoheptadecanoyl-CoA + Diphosphate in the cytosol. fatty-acid--CoA ligase (ISO17) (EC 6.2.1.3), encoded by WP_001295492.1 or ECENVIRA101_RS13200.
- Acetoacetyl-CoA + H+ + NADH <-> (S)-3-hydroxybutanoyl-CoA(4-) + NAD+ in the cytosol. 3-hydroxyacyl-CoA dehydrogenase (acetoacetyl-CoA) (EC 1.1.1.35), encoded by ((ECENVIRA101_RS25025 or ECENVIRA101_RS16190) and unknown gene) or (ECENVIRA101_RS25025 or ECENVIRA101_RS16190).
- 3-Oxohexanoyl-CoA + H+ + NADH <-> (S)-3-Hydroxyhexanoyl-CoA + NAD+ in the cytosol. 3-hydroxyacyl-CoA dehydrogenase (3-oxohexanoyl-CoA) (EC 1.1.1.35), encoded by (unknown gene and (ECENVIRA101_RS16190 or ECENVIRA101_RS25025)) or (ECENVIRA101_RS16190 or ECENVIRA101_RS25025).
- 3-Oxooctanoyl-CoA + H+ + NADH <-> (S)-3-Hydroxyoctanoyl-CoA + NAD+ in the cytosol. 3-hydroxyacyl-CoA dehydrogenase (3-oxooctanoyl-CoA) (EC 1.1.1.35), encoded by ((ECENVIRA101_RS16190 or ECENVIRA101_RS25025) and unknown gene) or (ECENVIRA101_RS25025 or ECENVIRA101_RS16190).
- (S)-3-Hydroxyoctanoyl-CoA <-> H2O + trans-Oct-2-enoyl-CoA in the cytosol. 3-hydroxyacyl-CoA dehydratase (3-hydroxyoctanoyl-CoA) (EC 4.2.1.17), encoded by ECENVIRA101_RS16190 or ECENVIRA101_RS25025.
- 3-Oxodecanoyl-CoA + H+ + NADH <-> (S)-3-Hydroxydecanoyl-CoA + NAD+ in the cytosol. 3-hydroxyacyl-CoA dehydrogenase (3-oxodecanoyl-CoA) (EC 1.1.1.35), encoded by (unknown gene and (ECENVIRA101_RS25025 or ECENVIRA101_RS16190)) or (ECENVIRA101_RS16190 or ECENVIRA101_RS25025).
- (S)-3-Hydroxydecanoyl-CoA <-> trans-Dec-2-enoyl-CoA + H2O in the cytosol. 3-hydroxyacyl-CoA dehydratase (3-hydroxydecanoyl-CoA) (EC 4.2.1.17), encoded by ECENVIRA101_RS25025 or ECENVIRA101_RS16190.
- 3-Oxododecanoyl-CoA + H+ + NADH <-> (S)-3-Hydroxydodecanoyl-CoA + NAD+ in the cytosol. 3-hydroxyacyl-CoA dehydrogenase (3-oxododecanoyl-CoA) (EC 1.1.1.35), encoded by (unknown gene and (ECENVIRA101_RS25025 or ECENVIRA101_RS16190)) or (ECENVIRA101_RS16190 or ECENVIRA101_RS25025).
- (S)-3-Hydroxydodecanoyl-CoA <-> trans-Dodec-2-enoyl-CoA + H2O in the cytosol. 3-hydroxyacyl-CoA dehydratase (3-hydroxydodecanoyl-CoA) (EC 4.2.1.17), encoded by ECENVIRA101_RS25025 or ECENVIRA101_RS16190.
- 3-Oxotetradecanoyl-CoA + H+ + NADH <-> (S)-3-Hydroxytetradecanoyl-CoA + NAD+ in the cytosol. 3-hydroxyacyl-CoA dehydrogenase (3-oxotetradecanoyl-CoA) (EC 1.1.1.35), encoded by ((ECENVIRA101_RS25025 or ECENVIRA101_RS16190) and unknown gene) or (ECENVIRA101_RS16190 or ECENVIRA101_RS25025).
- (S)-3-Hydroxytetradecanoyl-CoA <-> H2O + trans-Tetradec-2-enoyl-CoA in the cytosol. 3-hydroxyacyl-CoA dehydratase (3-hydroxytetradecanoyl-CoA) (EC 4.2.1.17), encoded by ECENVIRA101_RS16190 or ECENVIRA101_RS25025.
- 3-oxopalmitoyl-CoA(4-) + H+ + NADH <-> (S)-3-Hydroxyhexadecanoyl-CoA + NAD+ in the cytosol. 3-hydroxyacyl-CoA dehydrogenase (3-oxohexadecanoyl-CoA) (EC 1.1.1.35), encoded by ((ECENVIRA101_RS16190 or ECENVIRA101_RS25025) and unknown gene) or (ECENVIRA101_RS16190 or ECENVIRA101_RS25025).
- (S)-3-Hydroxyhexadecanoyl-CoA <-> H2O + trans-Hexadec-2-enoyl-CoA in the cytosol. 3-hydroxyacyl-CoA dehydratase (3-hydroxyhexadecanoyl-CoA) (EC 4.2.1.17), encoded by ECENVIRA101_RS25025 or ECENVIRA101_RS16190.
- (3S)-3-Hydroxyadipyl-CoA + NAD+ -> H+ + NADH + 3-Oxoadipyl-CoA in the cytosol. 3-hydroxyadipyl-CoA dehydrogenase (NADH) (EC 1.1.1.35), encoded by (unknown gene and (ECENVIRA101_RS16190 or ECENVIRA101_RS25025)) or (ECENVIRA101_RS25025 or ECENVIRA101_RS16190).
- docosanoylcoa + H2O <-> CoA + Behenic acid + H+ in the cytosol. Palmitoyl Coenzyme A Hydrolase, encoded by ECENVIRA101_RS15060 or ECENVIRA101_RS04775.
- H2O + tetracosanoyl-CoA (n-C24:0CoA) <-> CoA + H+ + lignocerate in the cytosol. Palmitoyl Coenzyme A Hydrolase (EC 3.1.2.2), encoded by ECENVIRA101_RS15060 or ECENVIRA101_RS04775.
- H2O + nervonyl coenzyme A <-> CoA + H+ + nervonate in the cytosol. RE3237, encoded by ECENVIRA101_RS15060 or ECENVIRA101_RS04775.
- 11-cis-eicosenoyl-CoA + H2O <-> Eicosenoic acid + CoA + H+ in the cytosol. RE3238, encoded by ECENVIRA101_RS15060 or ECENVIRA101_RS04775.
- cis-13-docosenoyl-CoA + H2O <-> CoA + docosenoic acid (C22:1) + H+ in the cytosol. RE3239, encoded by ECENVIRA101_RS15060 or ECENVIRA101_RS04775.

Genes: ECENVIRA101_RS07905, ECENVIRA101_RS26685, ECENVIRA101_RS07915, ECENVIRA101_RS07895, ECENVIRA101_RS16105, ECENVIRA101_RS09515, ECENVIRA101_RS16190, ECENVIRA101_RS25025, ECENVIRA101_RS26675, WP_001295492.1, ECENVIRA101_RS13200, ECENVIRA101_RS15060, ECENVIRA101_RS04775

Subsystem: Fatty acid synthesis